Model Exported from COBRA Toolbox (rangel10/tesis-repo): Threonine and Lysine Metabolism
Organism: Saccharomyces cerevisiae S288C
19 reactions and 12 genes.

reaction | equation | compartment | EC | gene rule | PMID
4HTHRS: 4-Hydroxy-L-threonine synthase | H2O + O-Phospho-4-hydroxy-L-threonine => 4-Hydroxy-L-threonine + Phosphate | cytoplasm | 4.2.3, 4.2.3.1 | THR4 [YCR053W] | -
AATA: 2 aminoadipate transaminase | 2 Oxoadipate + L-Glutamate <=> L 2 Aminoadipate + 2-Oxoglutarate | cytoplasm | 2.6.1.39 | - | -
AASAD1: L aminoadipate semialdehyde dehydrogenase  NADPH | L 2 Aminoadipate + ATP + H+ + Nicotinamide adenine dinucleotide phosphate - reduced => L 2 Aminoadipate 6 semialdehyde + AMP + Nicotinamide adenine dinucleotide phosphate + Diphosphate | cytoplasm | 1.2.1.95, 1.2.1. | LYS2 [YBR115C] and LYS5 [YGL154C] | -
SACCD1: Saccharopine dehydrogenase  NADP  L glutamate forming | L 2 Aminoadipate 6 semialdehyde + L-Glutamate + H+ + Nicotinamide adenine dinucleotide phosphate - reduced <=> H2O + Nicotinamide adenine dinucleotide phosphate + L Saccharopine | cytoplasm | 1.5.1.10, 1.5.1.9 | LYS9 [YNR050C] | -
SACCD2: Saccharopine dehydrogenase  NAD  L lysine forming | H2O + Nicotinamide adenine dinucleotide + L Saccharopine <=> 2-Oxoglutarate + H+ + L-Lysine + Nicotinamide adenine dinucleotide - reduced | cytoplasm | 1.5.1.7 | LYS1 [YIR034C] | -
AASAD2: L aminoadipate semialdehyde dehydrogenase  NADH | L 2 Aminoadipate + ATP + H+ + Nicotinamide adenine dinucleotide - reduced => L 2 Aminoadipate 6 semialdehyde + AMP + Nicotinamide adenine dinucleotide + Diphosphate | cytoplasm | 1.2.1.31 | LYS2 [YBR115C] and LYS5 [YGL154C] | -
ATHRDHr: L-allo-threonine dehydrogenase | L-Allo-threonine + Nicotinamide adenine dinucleotide phosphate <=> L-2-Amino-3-oxobutanoate + H+ + Nicotinamide adenine dinucleotide phosphate - reduced | cytoplasm | 1.1.1.381 | ORA1 [YMR226C] | -
AOBUTDs: L-2-amino-3-oxobutanoate decarboxylation (spontaneous) | L-2-Amino-3-oxobutanoate + H+ => Aminoacetone + CO2 | cytoplasm | 1.1.1.381 | - | -
GLYATi: Glycine C acetyltransferase  irreversible | L-2-Amino-3-oxobutanoate + Coenzyme A => Acetyl-CoA + Glycine | cytoplasm | - | - | -
MCITDm: 2 methylcitrate dehydratase  mitochondrial | 2 Hydroxybutane 1 2 4 tricarboxylate <=> But 1 ene 1 2 4 tricarboxylate + H2O | mitochondrion | - | - | -
HACNHm: Homoacontinate hydratase  mitochondrial | But 1 ene 1 2 4 tricarboxylate + H2O <=> Homoisocitrate | mitochondrion | 4.2.1.114, 4.2.1.36 | LYS4 [YDR234W] | -
HICITDm: Homoisocitrate dehydrogenase | Homoisocitrate + Nicotinamide adenine dinucleotide <=> H+ + Nicotinamide adenine dinucleotide - reduced + Oxaloglutarate | mitochondrion | 1.1.1.155, 1.1.1.286, 1.1.1.87 | LYS12 [YIL094C] | -
OXAGm: Non enzymatic reaction | H+ + Oxaloglutarate <=> 2 Oxoadipate + CO2 | mitochondrion | 1.1.1.286, 1.1.1.87 | - | -
THRA2i: L-allo-Threonine Aldolase | L-Allo-threonine => Acetaldehyde + Glycine | cytoplasm | - | GLY1 [YEL046C] | -
THRD_Lm: L threonine deaminase  mitochondrial | L-Threonine => 2-Oxobutanoate + Ammonium | mitochondrion | 4.3.1.19 | ILV1 [YER086W] | -
OBDHm: 2 Oxobutanoate dehydrogenase | 2-Oxobutanoate + Coenzyme A + Nicotinamide adenine dinucleotide => CO2 + Nicotinamide adenine dinucleotide - reduced + Propanoyl-CoA | mitochondrion | - | - | -
THRS: Threonine synthase | H2O + O-Phospho-L-homoserine => Phosphate + L-Threonine | cytoplasm | 4.2.3.1 | THR4 [YCR053W] | -
THRAi: Threonine aldolase | L-Threonine => Acetaldehyde + Glycine | cytoplasm | - | GLY1 [YEL046C] | -
THRD_L: L-threonine deaminase | L-Threonine => 2-Oxobutanoate + Ammonium | cytoplasm | 4.3.1.19 | CHA1 [YCL064C] or SRY1 [YKL218C] | -

Genes: THR4, LYS2, LYS5, ORA1, LYS4, LYS12, LYS9, LYS1, GLY1, CHA1, SRY1, ILV1